One subsystem of AGORA2 Salmonella enterica subsp enterica serovar Typhimurium str STm8, a genome-scale metabolic model of Salmonella enterica subsp enterica serovar Typhimurium str STm8, version 2.01: 4 reactions and 4 genes.

reaction | equation | compartment | EC | gene rule | PMID
NADH:hydroxylamine oxidoreductase | H2O + NAD+ + Ammonium ⇌ 2 H+ + Hydroxylamine + NADH | cytosol | - | WP_000458775.1 or B576_RS41980 | -
nitric oxide dioxygenase | NADH + 2 Nitric oxide + 2 O2 → H+ + NAD+ + 2 Nitrate | cytosol | 1.14.12.17 | 1218148.3.2712_88.peg | -
nitric oxide dioxygenase | NADPH + 2 Nitric oxide + 2 O2 → H+ + NADP+ + 2 Nitrate | cytosol | 1.14.12.17 | 1218148.3.2712_88.peg | -
Ureidoglycolate hydrolase | H2O + 2 H+ + (-)-Ureidoglycolate → CO2 + glyoxylate + 2 Ammonium | cytosol | 3.5.3.19 | B576_RS47685 | -

Subsystem: Nitrogen metabolism